EMBL GEMs Mycobacterium diernhoferi Bard: Reactions with no subsystem
Organism: Mycobacterium diernhoferi Bard
19 reactions and 15 genes.

1. Arsenate reductase (thioredoxin), EC 1.20.4.4
   Arsenate + Reduced thioredoxin => Arsenite + H2O + Oxidized thioredoxin  (cytosol)
   Genes: WP_073858202.1

2. 3 hydroxyacyl CoA dehydratase  3 hydroxydodecanoyl CoA
   (S)-3-Hydroxydodecanoyl-CoA <=> H2O + Trans Dodec 2 enoyl CoA  (cytosol)
   Genes: WP_073853271.1 or WP_073855821.1

3. NAD(P)H-flavin oxidoreductase, EC 1.5.1.39
   Reduced FMN + NADP+ => FMN + H+ + NADPH  (cytosol)
   Genes: WP_073855872.1

4. Glutaredoxin reductase, EC 1.8.4.2
   Glutaredoxin (oxidized) + 2 Reduced glutathione => Glutaredoxin (reduced) + Oxidized glutathione  (cytosol)
   Genes: WP_073857906.1

5. Acetohydroxy acid isomeroreductase, EC 1.1.1.86
   (S)-2-Acetolactate + H+ + NADPH => (R)-2,3-Dihydroxy-3-methylbutanoate + NADP+  (cytosol)
   Genes: WP_073855968.1

6. 3-ketoacyl-CoA thiolase, EC 2.3.1.9
   3-Oxohexanoyl-CoA + CoA => Acetyl-CoA + Butanoyl-CoA  (cytosol)
   Genes: WP_073854552.1 or WP_073855449.1 or WP_073858776.1

7. 3-ketoacyl-CoA thiolase, EC 2.3.1.9
   3-Oxooctanoyl-CoA + CoA => Acetyl-CoA + Hexanoyl-CoA (n-C6:0CoA)  (cytosol)
   Genes: WP_073854552.1 or WP_073855449.1 or WP_073858776.1

8. 3-ketoacyl-CoA thiolase, EC 2.3.1.9
   3-Oxodecanoyl-CoA + CoA => Acetyl-CoA + Octanoyl-CoA (n-C8:0CoA)  (cytosol)
   Genes: WP_073854552.1 or WP_073855449.1 or WP_073858776.1

9. 3-ketoacyl-CoA thiolase, EC 2.3.1.9
   3-Oxododecanoyl-CoA + CoA => Acetyl-CoA + Decanoyl-CoA (n-C10:0CoA)  (cytosol)
   Genes: WP_073854552.1 or WP_073855449.1 or WP_073858776.1

10. 3-ketoacyl-CoA thiolase, EC 2.3.1.9
   3-Oxotetradecanoyl-CoA + CoA => Acetyl-CoA + Dodecanoyl-CoA (n-C12:0CoA)  (cytosol)
   Genes: WP_073854552.1 or WP_073855449.1 or WP_073858776.1

11. 3-ketoacyl-CoA thiolase, EC 2.3.1.9
   3-Oxohexadecanoyl-CoA + CoA => Acetyl-CoA + Tetradecanoyl-CoA (n-C14:0CoA)  (cytosol)
   Genes: WP_073854552.1 or WP_073855449.1 or WP_073858776.1

12. OP4ENH3, EC 4.2.1.80
   H2O + 2-Oxopent-4-enoate => 4-Hydroxy-2-oxopentanoate  (cytosol)
   Genes: WP_073856725.1

13. Phosphoglucosamine mutase, EC 5.4.2.10
   D-Glucosamine 6-phosphate => D-Glucosamine 1-phosphate  (cytosol)

14. Phosphoglycerate mutase, EC 5.4.2.12
   3-Phospho-D-glycerate <=> D-Glycerate 2-phosphate  (cytosol)
   Genes: WP_073853606.1 or WP_073857334.1

15. PPGKr, EC 3.1.3.9
   D-Glucose 6-phosphate + H2O => D-Glucose + Phosphate  (cytosol)
   Genes: WP_079244349.1

16. Cysteine lyase (nadph)
   L-Cysteine + H+ + NADPH => L-Alanine + Hydrogen sulfide + NADP+  (cytosol)
   Genes: WP_073859279.1

17. Biomass reaction
   0.000215957 10-Formyltetrahydrofolate + 0.497466 L-Alanine + 0.000215957 S-Adenosyl-L-methionine + 0.286451 L-Arginine + 0.233442 L-Asparagine + 0.233442 L-Aspartate + 52.4155 ATP + 0.00504062 Calcium + 0.00504062 Chloride + 0.000557809 CoA + 9.68419e-05 Co2+ + 0.129292 CTP + 0.000686609 Cu2+ + 0.0886878 L-Cysteine + 0.0253397 DATP + 0.0261638 DCTP + 0.0261638 DGTP + 0.0253397 DTTP + 0.000215957 FAD + 0.00650293 Fe2+ + 0.00756142 Fe3+ + 0.254849 L-Glutamine + 0.254849 L-Glutamate + 0.59329 Glycine + 0.208303 GTP + 47.0666 H2O + 0.0917461 L-Histidine + 0.281354 L-Isoleucine + 0.189029 Potassium + 0.436303 L-Leucine + 0.332324 L-Lysine + 0.148832 L-Methionine + 0.00840103 Magnesium + 0.000215957 5,10-Methylenetetrahydrofolate + 0.000669178 Mn2+ + 9.68419e-05 Menaquinol 8 + 0.00177318 NAD+ + 0.000432883 NADP+ + 0.179414 L-Phenylalanine + 0.214074 L-Proline + 0.000215957 Pyridoxal 5'-phosphate + 0.000215957 Riboflavin + 0.208977 L-Serine + 0.004201 Sulfate + 0.000215957 5,6,7,8-Tetrahydrofolate + 0.000215957 Thiamine diphosphate + 0.245675 L-Threonine + 0.0550478 L-Tryptophan + 0.133541 L-Tyrosine + 0.0968419 Undecaprenyl-diphospho-N-acetylmuramoyl-(N-acetylglucosamine)-L-ala-D-glu-meso-2,6-diaminopimeloyl-D-ala-D-ala + 0.139553 UTP + 0.409798 L-Valine + 0.000330231 Zinc => 52.2462 ADP + 52.2462 H+ + 52.242 Phosphate + 0.749462 Diphosphate  (cytosol)

18. Cystathionine g lyase
   H2O + L Cystathionine => 2-Oxobutanoate + L-Cysteine + Ammonium  (cytosol)
   Genes: WP_073855984.1

19. O succinylhomoserine lyase  L cysteine
   L-Cysteine + O-Succinyl-L-homoserine => H+ + Succinate + L Cystathionine  (cytosol)

Genes: WP_073858202.1, WP_073859279.1, WP_073855984.1, WP_073853271.1, WP_073855821.1, WP_073855872.1, WP_073857906.1, WP_073855968.1, WP_073854552.1, WP_073855449.1, WP_073858776.1, WP_073856725.1, WP_073853606.1, WP_073857334.1, WP_079244349.1